SRR9220617.asm1 (Gibbons-Lab/2021_microbiome_course_data): Glycolysis
Organism: an organism or community that the file does not name
4 reactions and 3 genes.
The model file names no subsystems; reactions are grouped by the subsystem or pathway that their identifiers have in BiGG, VMH, KEGG or MetaCyc, so a group may be only a fragment of its pathway.

1. Dehydrogluconokinase (2DHGLCK), EC 2.7.1.13
   2-Dehydro-D-gluconate + ATP + 2 H+ -> 6-Phospho-2-dehydro-D-gluconate + ADP  (cytosol)
   Genes: k141_127_87

2. Phosphogluconate 2 dehydrogenase (PGLCNDH), EC 1.1.1.43
   6-Phospho-2-dehydro-D-gluconate + NADPH <-> 6-Phospho-D-gluconate + 2 H+ + NADP+  (cytosol)
   Genes: k141_179_8

3. Gluconate 2 dehydrogenase  periplasm (GAD2ktpp)
   D-Gluconate [periplasm] + Ubiquinone-8 [cytosol] <-> 2-Dehydro-D-gluconate [periplasm] + Ubiquinol-8 [cytosol]

4. PDH2
   CoA + FMN C17H19N4O9P + H+ + Pyruvate -> Acetyl-CoA + CO2 + Reduced FMN  (cytosol)
   Genes: k141_52_87